One subsystem of AGORA2 Escherichia coli DEC10C, a genome-scale metabolic model of Escherichia coli DEC10C, version 2.01: 30 reactions and 38 genes.

reaction | equation | compartment | EC | gene rule | PMID
5-dehydro-D-gluconate reductase | 5-Dehydro-D-gluconate + H+ + NADPH ⇌ D-gluconate + NADP+ | cytosol | 1.1.1.69 | - | -
Gluconate dehydratase | D-gluconate → 2-Dehydro-3-deoxy-D-gluconate + H2O | cytosol | 4.2.1.39 | WP_001273779.1 | -
gluconokinase | ATP + D-gluconate → 6-Phospho-D-gluconate + ADP + H+ | cytosol | 2.7.1.12 | (WP_000108330.1 or BD55_RS24295) or (BD55_RS24295 or WP_000108330.1) | -
6-phosphogluconate dehydratase | 6-Phospho-D-gluconate → 2-Dehydro-3-deoxy-D-gluconate 6-phosphate + H2O | cytosol | 4.2.1.12 | 868182.3.2894_2.peg | -
2-dehydro-3-deoxy-phosphogluconate aldolase | 2-Dehydro-3-deoxy-D-gluconate 6-phosphate → Glyceraldehyde 3-phosphate + Pyruvate | cytosol | 4.1.2.14 | - | -
2-Deoxy-D-ribose-5-phosphate acetaldehyde-lyase | 2-deoxy-D-ribose 5-phosphate(2-) ⇌ Acetaldehyde + Glyceraldehyde 3-phosphate | cytosol | 4.1.2.4 | BD55_RS00855 | -
Transaldolase | Glyceraldehyde 3-phosphate + Sedoheptulose 7-phosphate ⇌ D-Erythrose 4-phosphate + D-Fructose 6-phosphate | cytosol | 2.2.1.2 | 868182.3.191_41.peg or 868182.3.3788_41.peg | -
Sedoheptulose 1,7-bisphosphate D-glyceraldehyde-3-phosphate-lyase | Sedoheptulose 1,7-bisphosphate ⇌ Dihydroxyacetone phosphate + D-Erythrose 4-phosphate | cytosol | 4.1.2.13 | BD55_RS21645 or BD55_RS16095 or WP_000440782.1 | -
Transketolase | D-Erythrose 4-phosphate + D-xylulose 5-phosphate(2-) ⇌ D-Fructose 6-phosphate + Glyceraldehyde 3-phosphate | cytosol | 2.2.1.1 | 868182.3.3789_42.peg or 868182.3.4361_42.peg | -
D-xylulose-5-phosphate:thiamin diphosphate glycolaldehydetransferase | H+ + Thiamine diphosphate + D-xylulose 5-phosphate(2-) ⇌ alpha,beta-Dihydroxyethyl-ThDP + Glyceraldehyde 3-phosphate | cytosol | - | WP_000006806.1 | -
Transketolase | alpha-D-Ribose 5-phosphate + D-xylulose 5-phosphate(2-) ⇌ Glyceraldehyde 3-phosphate + Sedoheptulose 7-phosphate | cytosol | 2.2.1.1 | 868182.3.3789_42.peg or 868182.3.4361_42.peg | -
ATPSedoheptulose 7-phosphate 1-phosphotransferase | ATP + Sedoheptulose 7-phosphate → ADP + H+ + Sedoheptulose 1,7-bisphosphate | cytosol | 2.7.1.11 | BD55_RS25090 | -
Phosphogluconate Dehydrogenase | 6-Phospho-D-gluconate + NADP+ → CO2 + NADPH + D-ribulose 5-phosphate(2-) | cytosol | 1.1.1.351, 1.1.1.44 | 868182.3.3173_18.peg | -
Ribulose 5-Phosphate 3-Epimerase | D-ribulose 5-phosphate(2-) ⇌ D-xylulose 5-phosphate(2-) | cytosol | 5.1.3.1 | BD55_RS24030 or WP_000816280.1 | -
Ribose-5-Phosphate Isomerase | alpha-D-Ribose 5-phosphate ⇌ D-ribulose 5-phosphate(2-) | cytosol | 5.3.1.6 | 868182.3.5569_40.peg | -
Deoxyribokinase | ATP + 2-deoxy-D-ribose → 2-deoxy-D-ribose 5-phosphate(2-) + ADP + H+ | cytosol | 2.7.1.15 | WP_001300603.1 or BD55_RS25615 or WP_000621656.1 | -
2-Deoxy-D-Ribose 1-Phosphate 1, 5-Phosphomutase Ec:5.4.2.7 | 2-Deoxy-D-ribose 1-phosphate ⇌ 2-deoxy-D-ribose 5-phosphate(2-) | cytosol | 5.4.2.7 | (BD55_RS00865 or WP_000816471.1 or WP_000090578.1) or BD55_RS28370 | -
glucose 6-phosphate dehydrogenase | D-Glucose 6-phosphate + NADP+ → 6-phospho-D-glucono-1,5-lactone + H+ + NADPH | cytosol | - | WP_000301727.1 or BD55_RS14405 | -
6-Phosphogluconolactonase | 6-phospho-D-glucono-1,5-lactone + H2O → 6-Phospho-D-gluconate + H+ | cytosol | 3.1.1.31 | 868182.3.1114_32.peg | -
Glucose dehydrogenase (ubiquinone-8 as acceptor), periplasmatic | D-glucose [periplasm] + H2O [periplasm] + Ubiquinone-8 [cytosol] → D-gluconate [periplasm] + H+ [periplasm] + Ubiquinol-8 [cytosol] | several | - | - | -
beta-D-Glucose:quinone 1-oxoreductase (menaquinone) | beta D-glucose + Menaquinone 8 ⇌ Gluconolactone + Menaquinol 8 | cytosol | - | 868182.3.309_17.peg | -
beta-D-Glucose:quinone 1-oxoreductase (ubiquinone), irreversible | beta D-glucose + Ubiquinone-8 → Gluconolactone + Ubiquinol-8 | cytosol | - | 868182.3.309_17.peg | -
ATP:Sedoheptulose 1-Phosphotransferase | Sedoheptulose + ATP ⇌ Sedoheptulose 1-phosphate + ADP + H+ | cytosol | 2.7.1.3 | BD55_RS00035 | -
L-idonate 5-dehydrogenase | 5-Dehydro-D-gluconate + H+ + NADH ⇌ L-Idonate + NAD+ | cytosol | 1.1.1.264 | - | -
Phosphopentomutase | alpha-D-Ribose 1-phosphate ⇌ alpha-D-Ribose 5-phosphate | cytosol | 5.4.2.-, 5.4.2.2, 5.4.2.7 | (WP_000090578.1 or WP_000816471.1 or BD55_RS00865) or (WP_000775799.1 or BD55_RS11065) or BD55_RS28370 | -
Phosphoribosylpyrophosphate Synthetase | ATP + alpha-D-Ribose 5-phosphate ⇌ AMP + H+ + 5-Phospho-alpha-D-ribose 1-diphosphate | cytosol | 2.7.6.1 | BD55_RS10235 or WP_001298109.1 | -
Ribokinase | ATP + D-ribose → ADP + H+ + alpha-D-Ribose 5-phosphate | cytosol | 2.7.1.15 | WP_001300603.1 or BD55_RS25615 or WP_000621656.1 | -
D-Ribulokinase | ATP + D-ribulose → ADP + H+ + D-ribulose 5-phosphate(2-) | cytosol | 2.7.1.47 | (WP_000951783.1 or BD55_RS01300) or (BD55_RS16130 or WP_001195587.1) | -
L-ribulokinase (L-ribulose) | ATP + L-Ribulose → ADP + H+ + L-Ribulose 5-phosphate | cytosol | 2.7.1.16 | BD55_RS01300 or WP_000951783.1 | -
Xylulokinase | ATP + D-xylulose → ADP + H+ + D-xylulose 5-phosphate(2-) | cytosol | 2.7.1.17 | - | -

Subsystem: Pentose phosphate pathway